fatty acid beta-oxidation II (peroxisome) in Pseudomonas putida KT2440
Subsystem of RA9 (SystemsBioinformatics/pub-data), a genome-scale metabolic model of Pseudomonas putida KT2440. It holds 3 reactions and 2 genes.

1. acyl-CoA oxidase;acyl-coenzyme A oxidase;fatty-acyl coenzyme A oxidase;fatty acyl-CoA oxidase;acyl coA oxidase;branched chain fatty acyl-CoA oxidase (RXN-11026), EC 1.3.3.6
   oxygen + Saturated-Fatty-Acyl-CoA -> hydrogen peroxide + trans-2,3-dehydroacyl-CoA  (system)
   Genes: PP_0158

2. (3S)-3-hydroxyacyl-CoA hydro-lyase;Enoyl-CoA hydratase, mitochondrial;enoyl-CoA hydratase;2-enoyl-CoA hydratase (ENOYL-COA-HYDRAT-RXN), EC 4.2.1.17
   trans-2,3-dehydroacyl-CoA + H2O -> (3S)-3-hydroxyacyl-CoA  (system)
   Genes: PP_2047

3. 3-hydroxyacyl-CoA dehydrogenase;(S)-3-hydroxyacyl-CoA:NAD+ oxidoreductase;3-hydroxyacyl-CoA dehydrogenase type-2;3S-hydroxyacyl-CoA dehydrogenase;Hydroxyacyl-coenzyme A dehydrogenase, mitochondrial (OHACYL-COA-DEHYDROG-RXN), EC 1.1.1.35
   (3S)-3-hydroxyacyl-CoA + NAD+ -> 3-KETOACYL-COA + NADH + H+  (system)
   Genes: PP_2047

Genes: PP_0158, PP_2047